AGORA2 Klebsiella pneumoniae 540 1460: Valine, leucine, and isoleucine metabolism
Organism: Klebsiella pneumoniae 540 1460
37 reactions and 53 genes.
Reactions are grouped by the subsystem they have in other AGORA2 strains.

1. acyl-CoA dehydrogenase (Isobutiryl-CoA) (ACOADH2), EC 1.3.8.1
   2 isobutyryl-CoA(4-) + O2 => 2 2-Methylprop-2-enoyl-CoA + 2 H2O  (cytoplasm)
   Genes: J053_RS26175 or J053_RS05365

2. L-2-aminohexanedioate:L-cysteine:L-valine ligase (AMP-forming, valine-inverting) (AHCVL)
   L-2-aminoadipate(1-) + 3 ATP + L-cysteine + H2O + L-valine <=> 3 AMP + delta(L-2-Aminoadipyl)-L-cysteinyl-D-valine + 3 H+ + 3 Diphosphate  (cytoplasm)
   Genes: WP_002916600.1

3. (2S)-alpha-Leucine 2,3-aminomutase (ALAM)
   L-leucine <=> (3R)-beta-Leucine  (cytoplasm)
   Genes: WP_002893882.1 or J053_RS18525

4. dihydroxy-acid dehydratase (2,3-dihydroxy-3-methylbutanoate) (DHAD1), EC 4.2.1.9
   (R)-2,3-Dihydroxy-3-methylbutanoate => 3-methyl-2-oxobutanoate + H2O  (cytoplasm)
   Genes: 1304923.3.1526.peg

5. 3-methyl-2-oxobutanoate synthase (3MOBS), EC 2.3.3.13, 4.1.3.12
   3-Carboxy-3-hydroxy-4-methylpentanoate + CoA + H+ <=> 3-methyl-2-oxobutanoate + Acetyl-CoA + H2O  (cytoplasm)
   Genes: 1304923.3.394.peg or 1304923.3.5333.peg

6. Valine Transaminase (VALTA), EC 2.6.1.42, 2.6.1.6
   2-Oxoglutarate + L-valine <=> 3-methyl-2-oxobutanoate + L-glutamate  (cytoplasm)
   Genes: 1304923.3.1525_18.peg

7. Valine-pyruvate aminotransferase, reversible (VPAMTr), EC 2.6.1.66
   Pyruvate + L-valine <=> 3-methyl-2-oxobutanoate + L-alanine  (cytoplasm)
   Genes: 1304923.3.4028.peg

8. Isoleucine Transaminase (ILETA), EC 2.6.1.42
   2-Oxoglutarate + L-isoleucine <=> 3-methyl-2-oxopentanoate + L-glutamate  (cytoplasm)
   Genes: 1304923.3.1525_18.peg

9. 2-oxoisovalerate dehydrogenase (acylating; 3-methyl-2-oxopentanoate) (OIVD3), EC 1.2.1.25
   3-methyl-2-oxopentanoate + CoA + NAD+ => 2-methylbutanoyl-CoA(4-) + CO2 + NADH  (cytoplasm)

10. (S)-2-methylbutanoyl-CoA:oxygen 2,3-oxidoreductase (ACOAD20), EC 1.3.8.1
   2 2-methylbutanoyl-CoA(4-) + O2 => 2 2-methylcrotonoyl-CoA(4-) + 2 H2O  (cytoplasm)
   Genes: J053_RS05365 or J053_RS26175

11. Leucine Transaminase (LEUTA), EC 2.6.1.42, 2.6.1.6, 2.6.1.67
   2-Oxoglutarate + L-leucine <=> 4-methyl-2-oxopentanoate + L-glutamate  (cytoplasm)
   Genes: 1304923.3.1525_18.peg

12. 2-oxoisovalerate dehydrogenase (acylating; 4-methyl-2-oxopentaoate) (OIVD1r), EC 1.2.1.25
   4-methyl-2-oxopentanoate + CoA + NAD+ <=> CO2 + Isovaleryl-CoA + NADH  (cytoplasm)

13. 3-Methylbutanoyl-CoA:(acceptor) 2,3-oxidoreductase (ACOAD8), EC 1.3.8.4
   FAD + Isovaleryl-CoA <=> 3-methylbut-2-enoyl-CoA(4-) + FADH2  (cytoplasm)
   Genes: WP_004152018.1 or J053_RS02805 or WP_004151338.1 or J053_RS02815

14. 3 hydroxyisobutyrate dehydrogenase (HIBD), EC 1.1.1.31
   3-hydroxy-2-methylpropanoate + NAD+ => 2-methyl-3-oxopropanoate + H+ + NADH  (cytoplasm)
   Genes: WP_002903955.1 or J053_RS18830 or J053_RS12125 or J053_RS21470 or WP_071526697.1 or WP_002903955.1

15. methylmalonate-semialdehyde dehydrogenase (MMSAD1), EC 1.2.1.27
   2-methyl-3-oxopropanoate + CoA + NAD+ => CO2 + NADH + Propanoyl-CoA  (cytoplasm)
   Genes: J053_RS00920

16. (2R,3S)-3-methylmalate:NAD+ oxidoreductase (IPMD2)
   D-erythro-3-Methylmalate + NAD+ => 2-Oxobutanoate + CO2 + NADH  (cytoplasm)
   Genes: 1304923.3.5334.peg

17. (S)-2-Aceto-2-hydroxybutanoate pyruvate-lyase (carboxylating) (ACHBPL), EC 2.2.1.6
   2-Oxobutanoate + Hydroxy ethyl Thiamin diphosphate <=> (S)-2-Aceto-2-hydroxybutanoate + Thiamine diphosphate  (cytoplasm)
   Genes: 1304923.3.1267_6.peg or 1304923.3.1268_7.peg or 1304923.3.1523_6.peg or 1304923.3.1524_7.peg or 1304923.3.5329_7.peg or 1304923.3.5330_6.peg

18. (S)-2-Aceto-2-hydroxybutanoate isomerase (2AHBUTI), EC 1.1.1.86, 5.4.99.3
   (S)-2-Aceto-2-hydroxybutanoate <=> (R)-3-Hydroxy-3-methyl-2-oxopentanoate  (cytoplasm)
   Genes: WP_002883178.1 or J053_RS19485 or WP_002883178.1 or J053_RS19485

19. (R)-2,3-Dihydroxy-3-methylpentanoate:NADP+ oxidoreductase (23DHMPO), EC 1.1.1.86
   (R)-2,3-Dihydroxy-3-methylpentanoate + NADP+ <=> (R)-3-Hydroxy-3-methyl-2-oxopentanoate + H+ + NADPH  (cytoplasm)
   Genes: J053_RS19485 or WP_002883178.1 or J053_RS19485 or WP_002883178.1

20. ketol-acid reductoisomerase (2-Acetolactate) (KARA2), EC 1.1.1.86
   (S)-2-Aceto-2-hydroxybutanoate + H+ + NADPH <=> (R)-2,3-Dihydroxy-3-methylpentanoate + NADP+  (cytoplasm)
   Genes: 1304923.3.1529.peg

21. Dihydroxy-acid dehydratase (2,3-dihydroxy-3-methylpentanoate) (DHAD2), EC 4.2.1.9
   (R)-2,3-Dihydroxy-3-methylpentanoate => 3-methyl-2-oxopentanoate + H2O  (cytoplasm)
   Genes: 1304923.3.1526.peg

22. pyruvatethiamin diphosphate acetaldehydetransferase (ACLS_a), EC 2.2.1.6
   H+ + Pyruvate + Thiamine diphosphate => CO2 + Hydroxy ethyl Thiamin diphosphate  (cytoplasm)
   Genes: J053_RS18925 or ((J053_RS00495 or J053_RS19515 or J053_RS20765) and (J053_RS19510 or J053_RS00500 or J053_RS20760 or WP_002888536.1)) or J053_RS12100 or J053_RS00685 or WP_002915043.1 or WP_004151180.1 or J053_RS18925

23. 2-Acetolactate pyruvate-lyase (carboxylating) (ACLS_b), EC 2.2.1.6
   (S)-2-Acetolactate + Thiamine diphosphate <=> Hydroxy ethyl Thiamin diphosphate + Pyruvate  (cytoplasm)
   Genes: 1304923.3.1267_6.peg or 1304923.3.1268_7.peg or 1304923.3.1523_6.peg or 1304923.3.1524_7.peg or 1304923.3.5329_7.peg or 1304923.3.5330_6.peg

24. acetolactate synthase (ACLS), EC 2.2.1.6
   H+ + 2 Pyruvate => (S)-2-Acetolactate + CO2  (cytoplasm)
   Genes: WP_004151180.1 or WP_002915043.1

25. (S)-2-Acetolactate isomerase (ALACI), EC 5.4.99.3, 1.1.1.86
   (S)-2-Acetolactate <=> 2-Oxo-3-hydroxyisovalerate  (cytoplasm)
   Genes: 1304923.3.1529.peg

26. ketol-acid reductoisomerase (2,3-dihydroxy-3-methylbutanoate) (KARA3), EC 1.1.1.86
   (R)-2,3-Dihydroxy-3-methylbutanoate + NADP+ <=> 2-Oxo-3-hydroxyisovalerate + H+ + NADPH  (cytoplasm)
   Genes: 1304923.3.1529.peg

27. ketol-acid reductoisomerase (2,3-dihydroxy-3-methylbutanoate) (KARA1), EC 1.1.1.86
   (R)-2,3-Dihydroxy-3-methylbutanoate + NADP+ <=> (S)-2-Acetolactate + H+ + NADPH  (cytoplasm)
   Genes: 1304923.3.1529.peg

28. Lipoamide synthase (LPAMS), EC 1.2.4.1
   S-Acetyldihydrolipoamide + Thiamine diphosphate => Hydroxy ethyl Thiamin diphosphate + lipoamide  (cytoplasm)
   Genes: J053_RS00685

29. 3-isopropylmalate dehydrogenase (EC 1.1.1.85) (IPMDr)
   3-Carboxy-2-hydroxy-4-methylpentanoate + NAD+ <=> 3-Carboxy-4-methyl-2-oxopentanoate + H+ + NADH  (cytoplasm)
   Genes: 1304923.3.5334.peg

30. 2-Oxo-4-methyl-3-carboxypentanoate decarboxylation (OMCDC), EC 1.1.1.85
   3-Carboxy-4-methyl-2-oxopentanoate + H+ => 4-methyl-2-oxopentanoate + CO2  (cytoplasm)

31. 3-isopropylmalate dehydratase (IPPMIa), EC 4.2.1.33
   3-Carboxy-2-hydroxy-4-methylpentanoate <=> 2-Isopropylmaleate + H2O  (cytoplasm)
   Genes: 1304923.3.5335_15.peg or 1304923.3.5336_16.peg

32. 2-isopropylmalate hydratase (IPPMIb), EC 4.2.1.33
   2-Isopropylmaleate + H2O <=> 3-Carboxy-3-hydroxy-4-methylpentanoate  (cytoplasm)
   Genes: 1304923.3.5335_15.peg or 1304923.3.5336_16.peg

33. 2-Methylacetyl-CoA thiolase (MACCOAT), EC 2.3.1.16
   2-methylacetoacetyl-CoA(4-) + CoA => Acetyl-CoA + Propanoyl-CoA  (cytoplasm)
   Genes: J053_RS21465 or J053_RS12130 or J053_RS16275 or J053_RS18835 or J053_RS01715 or WP_004151639.1

34. (2R,3S)-2-methylmalyl-CoA hydro-lyase (2-methylfumaryl-CoA-forming) (MMCOAHL)
   L-erythro-3-Methylmalyl-CoA <=> H2O + H+ + Mesaconyl-CoA  (cytoplasm)
   Genes: J053_RS18830 or J053_RS21470

35. methylmalonate-semialdehyde dehydrogenase (propanol) (MMSAD2), EC 1.2.1.27
   CoA + NAD+ + Propanal => H+ + NADH + Propanoyl-CoA  (cytoplasm)
   Genes: J053_RS01990

36. methylmalonate-semialdehyde dehydrogenase (malonic semialdehyde) (MMSAD3), EC 1.2.1.27
   CoA + 3-oxopropanoate + NAD+ => Acetyl-CoA + CO2 + NADH  (cytoplasm)
   Genes: J053_RS00920

37. 3-oxoacid CoA-transferase (Succinyl-CoA: acetoacetate) (OCOAT1), EC 2.8.3.5
   Acetoacetate + Succinyl-CoA => Acetoacetyl-CoA + Succinate  (cytoplasm)
   Genes: J053_RS12135 or J053_RS12140